Biosynthesis of amino acids - Chlamydia trachomatis A/5291
KEGG pathway ctrx01230
Organism: Chlamydia trachomatis A/5291 (Prokaryotes > Bacteria > Chlamydiota > Chlamydia)
The steps and any description are KEGG's general ones. This genome's genes are matched to them by orthology.
Class: Pathway map

[Shikimate pathway, phosphoenolpyruvate + erythrose-4P => chorismate (module M00022, complete in this genome)]
1) Phosphoenolpyruvate + D-Erythrose 4-phosphate => 2-Dehydro-3-deoxy-D-arabino-heptonate 7-phosphate. Phosphoenolpyruvate + D-Erythrose 4-phosphate + H2O <=> 2-Dehydro-3-deoxy-D-arabino-heptonate 7-phosphate + Orthophosphate (R01826, EC 2.5.1.54). Catalysed by 3-deoxy-7-phosphoheptulonate synthase: A5291_00408.
2) 2-Dehydro-3-deoxy-D-arabino-heptonate 7-phosphate => 3-Dehydroquinate. 2-Dehydro-3-deoxy-D-arabino-heptonate 7-phosphate <=> 3-Dehydroquinate + Orthophosphate (R03083, EC 4.2.3.4). Catalysed by 3-dehydroquinate synthase: A5291_00393.
3) 3-Dehydroquinate => 3-Dehydroshikimate. 3-Dehydroquinate <=> 3-Dehydroshikimate + H2O (R03084, EC 4.2.1.10). Catalysed by 3-dehydroquinate dehydratase / shikimate dehydrogenase: A5291_00394.
4) 3-Dehydroshikimate => Shikimate. Shikimate + NADP+ <=> 3-Dehydroshikimate + NADPH + H+ (R02413, EC 1.1.1.25). Catalysed by 3-dehydroquinate dehydratase / shikimate dehydrogenase: A5291_00394.
5) Shikimate => Shikimate 3-phosphate. ATP + Shikimate <=> ADP + Shikimate 3-phosphate (R02412, EC 2.7.1.71). Catalysed by shikimate kinase: A5291_00391.
6) Shikimate 3-phosphate => 5-O-(1-Carboxyvinyl)-3-phosphoshikimate. Phosphoenolpyruvate + Shikimate 3-phosphate <=> Orthophosphate + 5-O-(1-Carboxyvinyl)-3-phosphoshikimate (R03460, EC 2.5.1.19). Catalysed by 3-phosphoshikimate 1-carboxyvinyltransferase: A5291_00390.
7) 5-O-(1-Carboxyvinyl)-3-phosphoshikimate => Chorismate. 5-O-(1-Carboxyvinyl)-3-phosphoshikimate <=> Chorismate + Orthophosphate (R01714, EC 4.2.3.5). Catalysed by chorismate synthase: A5291_00392.

[Glycolysis, core module involving three-carbon compounds (module M00002, complete in this genome)]
1) Glycerone phosphate <=> D-Glyceraldehyde 3-phosphate. D-Glyceraldehyde 3-phosphate <=> Glycerone phosphate (R01015, EC 5.3.1.1). Catalysed by triosephosphate isomerase (TIM): A5291_00348.
2) D-Glyceraldehyde 3-phosphate <=> 3-Phospho-D-glyceroyl phosphate. D-Glyceraldehyde 3-phosphate + Orthophosphate + NAD+ <=> 3-Phospho-D-glyceroyl phosphate + NADH + H+ (R01061, EC 1.2.1.12). Catalysed by glyceraldehyde 3-phosphate dehydrogenase (phosphorylating): A5291_00545.
3) 3-Phospho-D-glyceroyl phosphate <=> 3-Phospho-D-glycerate. ATP + 3-Phospho-D-glycerate <=> ADP + 3-Phospho-D-glyceroyl phosphate (R01512, EC 2.7.2.3). Catalysed by phosphoglycerate kinase: A5291_00745.
4) 3-Phospho-D-glycerate <=> 2-Phospho-D-glycerate. 2-Phospho-D-glycerate <=> 3-Phospho-D-glycerate (R01518, EC 5.4.2.11). Catalysed by 2,3-bisphosphoglycerate-dependent phosphoglycerate mutase: A5291_00775.
5) 2-Phospho-D-glycerate <=> Phosphoenolpyruvate. 2-Phospho-D-glycerate <=> Phosphoenolpyruvate + H2O (R00658, EC 4.2.1.11). Catalysed by enolase 1/2/3: A5291_00628.
6) Phosphoenolpyruvate => Pyruvate. ATP + Pyruvate <=> ADP + Phosphoenolpyruvate (R00200, EC 2.7.1.40). Catalysed by pyruvate kinase: A5291_00353.

[Pentose phosphate pathway, non-oxidative phase, fructose-6P => ribose-5P (module M00007, complete in this genome)]
1) D-Fructose 6-phosphate + D-Glyceraldehyde 3-phosphate <=> D-Erythrose 4-phosphate + D-Xylulose 5-phosphate (R01067, EC 2.2.1.1). Catalysed by transketolase: A5291_00810.
2) D-Erythrose 4-phosphate + D-Fructose 6-phosphate <=> Sedoheptulose 7-phosphate + D-Glyceraldehyde 3-phosphate. Sedoheptulose 7-phosphate + D-Glyceraldehyde 3-phosphate <=> D-Erythrose 4-phosphate + D-Fructose 6-phosphate (R08575, EC 2.2.1.2). Catalysed by transaldolase: A5291_00329.
3) Sedoheptulose 7-phosphate + D-Glyceraldehyde 3-phosphate <=> D-Ribose 5-phosphate + D-Xylulose 5-phosphate (R01641, EC 2.2.1.1). Catalysed by transketolase: A5291_00810.
4) D-Xylulose 5-phosphate <=> D-Ribulose 5-phosphate. D-Ribulose 5-phosphate <=> D-Xylulose 5-phosphate (R01529, EC 5.1.3.1). Catalysed by ribulose-phosphate 3-epimerase: A5291_00124.
5) D-Ribulose 5-phosphate <=> D-Ribose 5-phosphate. D-Ribose 5-phosphate <=> D-Ribulose 5-phosphate (R01056, EC 5.3.1.6). Catalysed by ribose 5-phosphate isomerase A: A5291_00227.

[Lysine biosynthesis, DAP aminotransferase pathway, aspartate => lysine (module M00527, partly present)]
1) L-Aspartate => 4-Phospho-L-aspartate. ATP + L-Aspartate <=> ADP + 4-Phospho-L-aspartate (R00480, EC 2.7.2.4). Catalysed by aspartate kinase: A5291_00386.
2) 4-Phospho-L-aspartate => L-Aspartate 4-semialdehyde. L-Aspartate 4-semialdehyde + Orthophosphate + NADP+ <=> 4-Phospho-L-aspartate + NADPH + H+ (R02291, EC 1.2.1.11). Catalysed by aspartate-semialdehyde dehydrogenase: A5291_00387.
3) L-Aspartate 4-semialdehyde => (2S,4S)-4-Hydroxy-2,3,4,5-tetrahydrodipicolinate. L-Aspartate 4-semialdehyde + Pyruvate <=> (2S,4S)-4-Hydroxy-2,3,4,5-tetrahydrodipicolinate + H2O (R10147, EC 4.3.3.7). Catalysed by 4-hydroxy-tetrahydrodipicolinate synthase: A5291_00385.
4) (2S,4S)-4-Hydroxy-2,3,4,5-tetrahydrodipicolinate => 2,3,4,5-Tetrahydrodipicolinate. 2,3,4,5-Tetrahydrodipicolinate + NAD+ + H2O <=> (2S,4S)-4-Hydroxy-2,3,4,5-tetrahydrodipicolinate + NADH + H+ (R04198, EC 1.17.1.8). Catalysed by 4-hydroxy-tetrahydrodipicolinate reductase: A5291_00388. Alternatively: 2,3,4,5-Tetrahydrodipicolinate + NADP+ + H2O <=> (2S,4S)-4-Hydroxy-2,3,4,5-tetrahydrodipicolinate + NADPH + H+ (R04199, EC 1.17.1.8). Catalysed by 4-hydroxy-tetrahydrodipicolinate reductase: A5291_00388.
5) 2,3,4,5-Tetrahydrodipicolinate => LL-2,6-Diaminoheptanedioate. LL-2,6-Diaminoheptanedioate + 2-Oxoglutarate <=> 2,3,4,5-Tetrahydrodipicolinate + L-Glutamate + H2O (R07613, EC 2.6.1.83). Catalysed by LL-diaminopimelate aminotransferase: A5291_00417.
6) LL-2,6-Diaminoheptanedioate <=> meso-2,6-Diaminoheptanedioate (R02735, EC 5.1.1.7). Catalysed by diaminopimelate epimerase: A5291_00462.
7) meso-2,6-Diaminoheptanedioate => L-Lysine. Reaction R00451. No gene is listed for this step.

[Further reactions]
  Indoleglycerol phosphate => L-Tryptophan. L-Serine + Indoleglycerol phosphate <=> L-Tryptophan + D-Glyceraldehyde 3-phosphate + H2O (R02722, EC 4.2.1.20). Catalysed by tryptophan synthase alpha chain: A5291_00180; tryptophan synthase beta chain: A5291_00178.
  D-Fructose 6-phosphate <=> D-Fructose 1,6-bisphosphate. ATP + D-Fructose 6-phosphate <=> ADP + D-Fructose 1,6-bisphosphate (R00756, EC 2.7.1.11). Catalysed by 6-phosphofructokinase 1: A5291_00217.
  D-Fructose 1,6-bisphosphate <=> D-Glyceraldehyde 3-phosphate. D-Fructose 1,6-bisphosphate <=> Glycerone phosphate + D-Glyceraldehyde 3-phosphate (R01068, EC 4.1.2.13). Catalysed by fructose-bisphosphate aldolase, class I: A5291_00229.
  Phenylpyruvate => L-Phenylalanine. L-Phenylalanine + 2-Oxoglutarate <=> Phenylpyruvate + L-Glutamate (R00694, EC 2.6.1.1). Catalysed by aspartate aminotransferase: A5291_00683.
  3-(4-Hydroxyphenyl)pyruvate => L-Tyrosine. L-Tyrosine + 2-Oxoglutarate <=> 3-(4-Hydroxyphenyl)pyruvate + L-Glutamate (R00734, EC 2.6.1.1). Catalysed by aspartate aminotransferase: A5291_00683.
  L-Aspartate <=> Oxaloacetate. L-Aspartate + 2-Oxoglutarate <=> Oxaloacetate + L-Glutamate (R00355, EC 2.6.1.1). Catalysed by aspartate aminotransferase: A5291_00683.
  Glycine <=> L-Serine. 5,10-Methylenetetrahydrofolate + Glycine + H2O <=> Tetrahydrofolate + L-Serine (R00945, EC 2.1.2.1). Catalysed by glycine hydroxymethyltransferase: A5291_00464.

[Modules complete in this genome]
  Shikimate pathway, phosphoenolpyruvate + erythrose-4P => chorismate (M00022)
  Glycolysis, core module involving three-carbon compounds (M00002)
  Pentose phosphate pathway, non-oxidative phase, fructose-6P => ribose-5P (M00007)
